Path2Models BMID000000142207: Atrazine degradation
Organism: Anabaena sp. 90
1 reaction and 3 genes.
The model assigns no subsystems; reactions are grouped by the KEGG pathway of their KEGG reaction, so a group may be only a fragment of its pathway. Arrows are two-way because the pipeline did not curate directions.

1. Urea amidohydrolase, EC 3.5.1.5
   2 H(+) + urea + H2O <-> CO(2) + 2 NH4(+)  (intracellular)
   Genes: ANA_C20012 or ANA_C20013 or ANA_C20014
   KEGG R00131

Genes: ANA_C20012, ANA_C20013, ANA_C20014